Path2Models BMID000000140680: Glutathione metabolism
Organism: Porphyromonas gingivalis (strain TDC60)
2 reactions and 2 genes.
The model assigns no subsystems; reactions are grouped by the KEGG pathway of their KEGG reaction, so a group may be only a fragment of its pathway. Arrows are two-way because the pipeline did not curate directions.

1. L-cysteinylglycine dipeptidase, EC 3.4.11.1, 3.4.11.2, 3.4.11.23, 3.4.13.-, 3.4.13.18, 3.4.13.3
   H2O + L-cysteinylglycine <-> glycine + L-cysteine zwitterion  (intracellular)
   Genes: PGTDC60_0414 or PGTDC60_1655

2. R04951, EC 3.4.11.1, 3.4.11.2, 3.4.11.23, 3.4.13.-
   H2O + R-S-Cysteinylglycine <-> S-alkyl-L-cysteine + glycine  (intracellular)
   Genes: PGTDC60_0414 or PGTDC60_1655

Genes: PGTDC60_0414, PGTDC60_1655